# Sulfur metabolism - Helicobacter pylori Puno120
KEGG pathway hep00920
Organism: Helicobacter pylori Puno120 (Prokaryotes > Bacteria > Campylobacterota > Helicobacter)
Derived from the reference map by orthology, which does not show that the pathway is active here.
Class: Metabolism > Energy metabolism

Sulfur is an essential element for life and the metabolism of organic sulfur compounds plays an important role in the global sulfur cycle. Sulfur occurs in various oxidation states ranging from +6 in sulfate to -2 in sulfide (H2S). Sulfate reduction can occur in both an energy consuming assimilatory pathway and an energy producing dissimilatory pathway. The assimilatory pathway, which is found in a wide range of organisms, produces reduced sulfur compounds for the biosynthesis of S-containing amino acids and does not lead to direct excretion of sulfide. In the dissimilatory pathway, which is restricted to obligatory anaerobic bacterial and archaeal lineages, sulfate (or sulfur) is the terminal electron acceptor of the respiratory chain producing large quantities of inorganic sulfide. Both pathways start from the activation of sulfate by reaction with ATP to form adenylyl sulfate (APS). In the assimilatory pathway APS is converted to 3'-phosphoadenylyl sulfate (PAPS) and then reduced to sulfite, and sulfite is further reduced to sulfide by the assimilatory sulfite reductase. In the dissimilatory pathway APS is directly reduced to sulfite, and sulfite is further reduced to sulfide by the dissimilatory sulfite reductase. The capacity for oxidation of sulfur is quite widespread among bacteria and archaea, comprising phototrophs and chemolithoautotrophs. The SOX (sulfur-oxidation) system is a well-known sulfur oxidation pathway and is found in both photosynthetic and non-photosynthetic sulfur-oxidizing bacteria. Green sulfur bacteria and purple sulfur bacteria carry out anoxygenic photosynthesis with reduced sulfur compounds such as sulfide and elemental sulfur, as well as thiosulfate (in some species with the SOX system), as the electron donor for photoautotrophic growth. In some chemolithoautotrophic sulfur oxidizers (such as Thiobacillus denitrificans), it has been suggested that dissimilatory sulfur reduction enzymes operate in the reverse direction, forming a sulfur oxidation pathway from sulfite to APS and then to sulfate.

[Cysteine biosynthesis, serine => cysteine (module M00021, complete in this genome)]
Step 1: L-Serine => O-Acetyl-L-serine. L-Serine + Acetyl-CoA <=> O-Acetyl-L-serine + CoA (R00586, EC 2.3.1.30). Catalysed by serine O-acetyltransferase: HPPN120_05925.
Step 2: O-Acetyl-L-serine + Hydrogen sulfide => L-Cysteine. O-Acetyl-L-serine + Hydrogen sulfide <=> L-Cysteine + Acetate (R00897, EC 2.5.1.47). Catalysed by cysteine synthase: HPPN120_00555.

[Compounds on the reference map, across all species]
Acetate; Succinate; 3'-Phosphoadenylyl sulfate; Adenosine 3',5'-bisphosphate; Sulfate; L-Serine; Acetaldehyde; Sulfur; Sulfite; L-Cysteine; L-Homocysteine; Adenylyl sulfate; Taurine; L-Homoserine; Hydrogen sulfide; Thiosulfate; Methanethiol; Dimethyl sulfide; O-Acetyl-L-serine; O-Succinyl-L-homoserine; Trithionate; Tetrathionate; 2-(Methylthio)ethanesulfonate; S,S-Dimethyl-beta-propiothetin; 3-(Methylthio)propanoate; Dimethyl sulfone; Dimethyl sulfoxide; Methanesulfonic acid; Alkanesulfonate; S-Sulfanylglutathione; Polysulfide; 3-(Methylthio)propanoyl-CoA; 3-(Methylthio)acryloyl-CoA

[Modules complete in this genome]
  Cysteine biosynthesis, serine => cysteine (M00021)
